Biosynthesis of secondary metabolites - Bdellovibrio bacteriovorus HD100 (part 1 of 2)
KEGG pathway bba01110
Organism: Bdellovibrio bacteriovorus HD100 (Prokaryotes > Bacteria > Bdellovibrionota > Bdellovibrio)
Genes are placed on KEGG's reference pathway by orthology. The organism may not use every step.
Class: Pathway map

Lycopene biosynthesis, geranylgeranyl-PP => lycopene (module M00097, complete in this genome):
1. Geranylgeranyl diphosphate <=> Prephytoene diphosphate. 2 Geranylgeranyl diphosphate <=> Diphosphate + Prephytoene diphosphate (R02065, EC 2.5.1.32). Catalysed by 15-cis-phytoene synthase: pys (Bd1725).
2. Prephytoene diphosphate <=> 15-cis-Phytoene. Prephytoene diphosphate <=> Diphosphate + 15-cis-Phytoene (R04218, EC 2.5.1.32). Catalysed by 15-cis-phytoene synthase: pys.
3. 15-cis-Phytoene <=> 15,9'-dicis-Phytofluene. Reaction R09653. No gene is listed for this step.
4. 15,9'-dicis-Phytofluene <=> 9,15,9'-tricis-zeta-Carotene. Reaction R09654. No gene is listed for this step.
5. 9,15,9'-tricis-zeta-Carotene <=> 9,9'-dicis-zeta-Carotene. Reaction R09655. No gene is listed for this step.
6. 9,9'-dicis-zeta-Carotene <=> 7,9,9'-tricis-Neurosporene. Reaction R09656. No gene is listed for this step.
7. 7,9,9'-tricis-Neurosporene <=> 7,9,7',9'-tetracis-Lycopene. Reaction R09658. No gene is listed for this step.
8. 7,9,7',9'-tetracis-Lycopene <=> Lycopene. Reaction R07512. No gene is listed for this step.
9. From the product of step 2: 15-cis-Phytoene <=> all-trans-Phytofluene. 15-cis-Phytoene + Acceptor <=> all-trans-Phytofluene + Reduced acceptor (R09692, EC 1.3.99.28, 1.3.99.29, 1.3.99.31). Catalysed by phytoene desaturase: Bd1724.
10. all-trans-Phytofluene <=> all-trans-zeta-Carotene. all-trans-Phytofluene + Acceptor <=> all-trans-zeta-Carotene + Reduced acceptor (R04787, EC 1.3.99.28, 1.3.99.29, 1.3.99.31). Catalysed by phytoene desaturase: Bd1724.
11. all-trans-zeta-Carotene <=> all-trans-Neurosporene. all-trans-zeta-Carotene + Reduced acceptor + Oxygen <=> all-trans-Neurosporene + 2 H2O + Acceptor (R04798, EC 1.3.99.26, 1.3.99.28, 1.3.99.31). Catalysed by phytoene desaturase: Bd1724.
12. all-trans-Neurosporene <=> Lycopene. all-trans-Neurosporene + Reduced acceptor + Oxygen <=> Lycopene + Acceptor + 2 H2O (R04800, EC 1.3.99.26, 1.3.99.31). Catalysed by phytoene desaturase: Bd1724.

Aerobactin biosynthesis, lysine => aerobactin (module M00918, complete in this genome):
1. L-Lysine <=> N6-Hydroxy-L-lysine. L-Lysine + Oxygen + NADPH + H+ <=> N6-Hydroxy-L-lysine + NADP+ + H2O (R00448, EC 1.14.13.59). Catalysed by lysine N6-hydroxylase: Bd1573.
2. N6-Hydroxy-L-lysine <=> N6-Acetyl-N6-hydroxy-L-lysine. Acetyl-CoA + N6-Hydroxy-L-lysine <=> CoA + N6-Acetyl-N6-hydroxy-L-lysine (R03168, EC 2.3.1.102). Catalysed by acetyl CoA:N6-hydroxylysine acetyl transferase: iucB (Bd1575).
3. N6-Acetyl-N6-hydroxy-L-lysine + Citrate <=> N2-Citryl-N6-acetyl-N6-hydroxy-L-lysine. Citrate + N6-Acetyl-N6-hydroxy-L-lysine + ATP <=> N2-Citryl-N6-acetyl-N6-hydroxy-L-lysine + AMP + Diphosphate (R10090, EC 6.3.2.38). Catalysed by N2-citryl-N6-acetyl-N6-hydroxylysine synthase: iucA (Bd1576).
4. N2-Citryl-N6-acetyl-N6-hydroxy-L-lysine <=> Aerobactin. N2-Citryl-N6-acetyl-N6-hydroxy-L-lysine + N6-Acetyl-N6-hydroxy-L-lysine + ATP <=> Aerobactin + AMP + Diphosphate (R10091, EC 6.3.2.39). Catalysed by aerobactin synthase: iucC (Bd1574).

C10-C20 isoprenoid biosynthesis, bacteria (module M00364, complete in this genome):
1. Dimethylallyl diphosphate + Isopentenyl diphosphate <=> Geranyl diphosphate. Dimethylallyl diphosphate + Isopentenyl diphosphate <=> Diphosphate + Geranyl diphosphate (R01658, EC 2.5.1.1). Catalysed by geranylgeranyl diphosphate synthase, type II: yqiD (Bd0199).
2. Geranyl diphosphate + Isopentenyl diphosphate <=> trans,trans-Farnesyl diphosphate. Geranyl diphosphate + Isopentenyl diphosphate <=> Diphosphate + trans,trans-Farnesyl diphosphate (R02003, EC 2.5.1.10). Catalysed by geranylgeranyl diphosphate synthase, type II: yqiD.
3. trans,trans-Farnesyl diphosphate + Isopentenyl diphosphate <=> Geranylgeranyl diphosphate. trans,trans-Farnesyl diphosphate + Isopentenyl diphosphate <=> Diphosphate + Geranylgeranyl diphosphate (R02061, EC 2.5.1.29). Catalysed by geranylgeranyl diphosphate synthase, type II: yqiD.

Cysteine biosynthesis, serine => cysteine (module M00021, complete in this genome):
1. L-Serine <=> O-Acetyl-L-serine. L-Serine + Acetyl-CoA <=> O-Acetyl-L-serine + CoA (R00586, EC 2.3.1.30). Catalysed by serine O-acetyltransferase: cysE (Bd3116).
2. O-Acetyl-L-serine + Hydrogen sulfide <=> L-Cysteine. O-Acetyl-L-serine + Hydrogen sulfide <=> L-Cysteine + Acetate (R00897, EC 2.5.1.47). Catalysed by cysteine synthase: unnamed protein product (Bd1710), cysM (Bd1744).

Heme biosynthesis, plants and bacteria, glutamate => heme (module M00121, partly present):
1. L-Glutamate <=> L-Glutamyl-tRNA(Glu). tRNA(Glu) + L-Glutamate + ATP <=> L-Glutamyl-tRNA(Glu) + Diphosphate + AMP (R05578, EC 6.1.1.17, 6.1.1.24). Catalysed by glutamyl-tRNA synthetase: gltX (Bd2319).
2. L-Glutamyl-tRNA(Glu) <=> (S)-4-Amino-5-oxopentanoate. L-Glutamyl-tRNA(Glu) + NADPH + H+ <=> (S)-4-Amino-5-oxopentanoate + tRNA(Glu) + NADP+ (R04109, EC 1.2.1.70). Catalysed by glutamyl-tRNA reductase: hemA (Bd3446).
3. (S)-4-Amino-5-oxopentanoate <=> 5-Aminolevulinate. 5-Aminolevulinate <=> (S)-4-Amino-5-oxopentanoate (R02272, EC 5.4.3.8). Catalysed by glutamate-1-semialdehyde 2,1-aminomutase: hemL (Bd3449).
4. 5-Aminolevulinate <=> Porphobilinogen. 2 5-Aminolevulinate <=> Porphobilinogen + 2 H2O (R00036, EC 4.2.1.24). Catalysed by porphobilinogen synthase: hemB (Bd3444).
5. Porphobilinogen <=> Hydroxymethylbilane. 4 Porphobilinogen + H2O <=> Hydroxymethylbilane + 4 Ammonia (R00084, EC 2.5.1.61). Catalysed by hydroxymethylbilane synthase: hemC (Bd3447).
6. Hydroxymethylbilane <=> Uroporphyrinogen III. Reaction R03165. No gene is listed for this step.
7. Uroporphyrinogen III <=> Coproporphyrinogen III. Uroporphyrinogen III <=> Coproporphyrinogen III + 4 CO2 (R03197, EC 4.1.1.37). Catalysed by uroporphyrinogen decarboxylase: hemE (Bd3452).
8. Coproporphyrinogen III <=> Protoporphyrinogen IX. Coproporphyrinogen III + 2 S-Adenosyl-L-methionine <=> Protoporphyrinogen IX + 2 CO2 + 2 L-Methionine + 2 5'-Deoxyadenosine (R06895, EC 1.3.98.3). Catalysed by oxygen-independent coproporphyrinogen III oxidase: hemN (Bd3454).
9. Protoporphyrinogen IX <=> Protoporphyrin. Protoporphyrinogen IX + 3 Oxygen <=> Protoporphyrin + 3 Hydrogen peroxide (R03222, EC 1.3.3.4). Catalysed by protoporphyrinogen/coproporphyrinogen III oxidase: hemG (Bd3455). Alternatively: Protoporphyrinogen IX + 3 Quinone <=> Protoporphyrin + 3 Hydroquinone (R09489, EC 1.3.5.3). Catalysed by menaquinone-dependent protoporphyrinogen oxidase: hemG (Bd2899).
10. Protoporphyrin <=> Heme. Protoporphyrin + Fe2+ <=> Heme + 2 H+ (R00310, EC 4.98.1.1). Catalysed by protoporphyrin/coproporphyrin ferrochelatase: hemH (Bd3456).

Riboflavin biosynthesis, plants and bacteria, GTP => riboflavin/FMN/FAD (module M00125, partly present):
1. GTP <=> 2,5-Diamino-6-(5-phospho-D-ribosylamino)pyrimidin-4(3H)-one. GTP + 4 H2O <=> Formate + 2,5-Diamino-6-(5-phospho-D-ribosylamino)pyrimidin-4(3H)-one + 2 Orthophosphate (R00425, EC 3.5.4.25). Catalysed by 3,4-dihydroxy 2-butanone 4-phosphate synthase / GTP cyclohydrolase II: ribA (Bd3038).
2. 2,5-Diamino-6-(5-phospho-D-ribosylamino)pyrimidin-4(3H)-one <=> 5-Amino-6-(5'-phosphoribosylamino)uracil. 2,5-Diamino-6-(5-phospho-D-ribosylamino)pyrimidin-4(3H)-one + H2O <=> 5-Amino-6-(5'-phosphoribosylamino)uracil + Ammonia (R03459, EC 3.5.4.26). Catalysed by diaminohydroxyphosphoribosylaminopyrimidine deaminase / 5-amino-6-(5-phosphoribosylamino)uracil reductase: ribD (Bd3542).
3. 5-Amino-6-(5'-phosphoribosylamino)uracil <=> 5-Amino-6-(5'-phospho-D-ribitylamino)uracil. 5-Amino-6-(5'-phospho-D-ribitylamino)uracil + NADP+ <=> 5-Amino-6-(5'-phosphoribosylamino)uracil + NADPH + H+ (R03458, EC 1.1.1.193). Catalysed by diaminohydroxyphosphoribosylaminopyrimidine deaminase / 5-amino-6-(5-phosphoribosylamino)uracil reductase: ribD.
4. 5-Amino-6-(5'-phospho-D-ribitylamino)uracil <=> 5-Amino-6-(1-D-ribitylamino)uracil. Reaction R07280. No gene is listed for this step.
5. New starting compound: D-Ribulose 5-phosphate <=> L-3,4-Dihydroxybutan-2-one 4-phosphate. D-Ribulose 5-phosphate <=> L-3,4-Dihydroxybutan-2-one 4-phosphate + Formate (R07281, EC 4.1.99.12). Catalysed by 3,4-dihydroxy 2-butanone 4-phosphate synthase / GTP cyclohydrolase II: ribA.
6. 5-Amino-6-(1-D-ribitylamino)uracil + L-3,4-Dihydroxybutan-2-one 4-phosphate <=> 6,7-Dimethyl-8-(D-ribityl)lumazine. 5-Amino-6-(1-D-ribitylamino)uracil + L-3,4-Dihydroxybutan-2-one 4-phosphate <=> 6,7-Dimethyl-8-(D-ribityl)lumazine + 2 H2O + Orthophosphate (R04457, EC 2.5.1.78). Catalysed by 6,7-dimethyl-8-ribityllumazine synthase: ribH (Bd3037).
7. 6,7-Dimethyl-8-(D-ribityl)lumazine <=> Riboflavin. 2 6,7-Dimethyl-8-(D-ribityl)lumazine <=> Riboflavin + 5-Amino-6-(1-D-ribitylamino)uracil (R00066, EC 2.5.1.9). Catalysed by riboflavin synthase: ribB (Bd3039).
8. Riboflavin <=> FMN. ATP + Riboflavin <=> ADP + FMN (R00549, EC 2.7.1.26). Catalysed by riboflavin kinase / FMN adenylyltransferase: ribC (Bd1507).
9. FMN <=> FAD. ATP + FMN <=> Diphosphate + FAD (R00161, EC 2.7.7.2). Catalysed by riboflavin kinase / FMN adenylyltransferase: ribC.

Menaquinone biosynthesis, chorismate (+ polyprenyl-PP) => menaquinol (module M00116, partly present):
1. Chorismate <=> Isochorismate (R01717, EC 5.4.4.2). Catalysed by menaquinone-specific isochorismate synthase: menF (Bd3485).
2. Isochorismate <=> 2-Succinyl-5-enolpyruvyl-6-hydroxy-3-cyclohexene-1-carboxylate. Isochorismate + 2-Oxoglutarate <=> 2-Succinyl-5-enolpyruvyl-6-hydroxy-3-cyclohexene-1-carboxylate + CO2 (R08165, EC 2.2.1.9). Catalysed by 2-succinyl-5-enolpyruvyl-6-hydroxy-3-cyclohexene-1-carboxylate synthase: menD (Bd3484).
3. 2-Succinyl-5-enolpyruvyl-6-hydroxy-3-cyclohexene-1-carboxylate <=> (1R,6R)-6-Hydroxy-2-succinylcyclohexa-2,4-diene-1-carboxylate. 2-Succinyl-5-enolpyruvyl-6-hydroxy-3-cyclohexene-1-carboxylate <=> (1R,6R)-6-Hydroxy-2-succinylcyclohexa-2,4-diene-1-carboxylate + Pyruvate (R08166, EC 4.2.99.20). Catalysed by 2-succinyl-6-hydroxy-2,4-cyclohexadiene-1-carboxylate synthase: Bd3483.
4. (1R,6R)-6-Hydroxy-2-succinylcyclohexa-2,4-diene-1-carboxylate <=> 2-Succinylbenzoate. 2-Succinylbenzoate + H2O <=> (1R,6R)-6-Hydroxy-2-succinylcyclohexa-2,4-diene-1-carboxylate (R04031, EC 4.2.1.113). Catalysed by o-succinylbenzoate synthase: Bd0547.
5. 2-Succinylbenzoate <=> 2-Succinylbenzoyl-CoA. ATP + 2-Succinylbenzoate + CoA <=> AMP + Diphosphate + 2-Succinylbenzoyl-CoA (R04030, EC 6.2.1.26). Catalysed by o-succinylbenzoate---CoA ligase: menE (Bd0548).
6. 2-Succinylbenzoyl-CoA <=> 1,4-Dihydroxy-2-naphthoyl-CoA. 2-Succinylbenzoyl-CoA <=> 1,4-Dihydroxy-2-naphthoyl-CoA + H2O (R07263, EC 4.1.3.36). Catalysed by naphthoate synthase: menB (Bd3492).
7. 1,4-Dihydroxy-2-naphthoyl-CoA <=> 1,4-Dihydroxy-2-naphthoate. Reaction R07262. No gene is listed for this step.
8. 1,4-Dihydroxy-2-naphthoate + all-trans-Polyprenyl diphosphate <=> Demethylmenaquinol. all-trans-Polyprenyl diphosphate + 1,4-Dihydroxy-2-naphthoate <=> Demethylmenaquinol + Diphosphate + CO2 (R10757, EC 2.5.1.74). Catalysed by 1,4-dihydroxy-2-naphthoate polyprenyltransferase: menA (Bd0546), menA (Bd0558).
9. Demethylmenaquinol <=> Menaquinol. Demethylmenaquinol + S-Adenosyl-L-methionine <=> Menaquinol + S-Adenosyl-L-homocysteine (R09736, EC 2.1.1.163). Catalysed by demethylmenaquinone methyltransferase / 2-methoxy-6-polyprenyl-1,4-benzoquinol methylase: ubiE (Bd3487).

Lysine biosynthesis, DAP aminotransferase pathway, aspartate => lysine (module M00527, partly present):
1. L-Aspartate <=> 4-Phospho-L-aspartate. ATP + L-Aspartate <=> ADP + 4-Phospho-L-aspartate (R00480, EC 2.7.2.4). Catalysed by aspartate kinase: lysC (Bd0134), lysC (Bd0528).
2. 4-Phospho-L-aspartate <=> L-Aspartate 4-semialdehyde. L-Aspartate 4-semialdehyde + Orthophosphate + NADP+ <=> 4-Phospho-L-aspartate + NADPH + H+ (R02291, EC 1.2.1.11). Catalysed by aspartate-semialdehyde dehydrogenase: asd (Bd0484).
3. L-Aspartate 4-semialdehyde <=> (2S,4S)-4-Hydroxy-2,3,4,5-tetrahydrodipicolinate. L-Aspartate 4-semialdehyde + Pyruvate <=> (2S,4S)-4-Hydroxy-2,3,4,5-tetrahydrodipicolinate + H2O (R10147, EC 4.3.3.7). Catalysed by 4-hydroxy-tetrahydrodipicolinate synthase: dapA (Bd0046).
4. (2S,4S)-4-Hydroxy-2,3,4,5-tetrahydrodipicolinate <=> 2,3,4,5-Tetrahydrodipicolinate. 2,3,4,5-Tetrahydrodipicolinate + NAD+ + H2O <=> (2S,4S)-4-Hydroxy-2,3,4,5-tetrahydrodipicolinate + NADH + H+ (R04198, EC 1.17.1.8). Catalysed by 4-hydroxy-tetrahydrodipicolinate reductase: dapB (Bd0047). Alternatively: 2,3,4,5-Tetrahydrodipicolinate + NADP+ + H2O <=> (2S,4S)-4-Hydroxy-2,3,4,5-tetrahydrodipicolinate + NADPH + H+ (R04199, EC 1.17.1.8). Catalysed by 4-hydroxy-tetrahydrodipicolinate reductase: dapB.
5. 2,3,4,5-Tetrahydrodipicolinate <=> LL-2,6-Diaminoheptanedioate. Reaction R07613. No gene is listed for this step.
6. LL-2,6-Diaminoheptanedioate <=> meso-2,6-Diaminoheptanedioate (R02735, EC 5.1.1.7). Catalysed by diaminopimelate epimerase: dapF (Bd0045).
7. meso-2,6-Diaminoheptanedioate <=> L-Lysine. meso-2,6-Diaminoheptanedioate <=> L-Lysine + CO2 (R00451, EC 4.1.1.20). Catalysed by diaminopimelate decarboxylase: lysA (Bd1777).

Shikimate pathway, phosphoenolpyruvate + erythrose-4P => chorismate (module M00022, partly present):
1. Phosphoenolpyruvate + D-Erythrose 4-phosphate <=> 2-Dehydro-3-deoxy-D-arabino-heptonate 7-phosphate. Phosphoenolpyruvate + D-Erythrose 4-phosphate + H2O <=> 2-Dehydro-3-deoxy-D-arabino-heptonate 7-phosphate + Orthophosphate (R01826, EC 2.5.1.54). Catalysed by 3-deoxy-7-phosphoheptulonate synthase: aroAG (Bd3486).
2. 2-Dehydro-3-deoxy-D-arabino-heptonate 7-phosphate <=> 3-Dehydroquinate. 2-Dehydro-3-deoxy-D-arabino-heptonate 7-phosphate <=> 3-Dehydroquinate + Orthophosphate (R03083, EC 4.2.3.4). Catalysed by 3-dehydroquinate synthase: aroB (Bd3497).
3. 3-Dehydroquinate <=> 3-Dehydroshikimate. Reaction R03084. No gene is listed for this step.
4. 3-Dehydroshikimate <=> Shikimate. Shikimate + NADP+ <=> 3-Dehydroshikimate + NADPH + H+ (R02413, EC 1.1.1.25). Catalysed by shikimate dehydrogenase: aroE (Bd1508).
5. Shikimate <=> Shikimate 3-phosphate. Reaction R02412. No gene is listed for this step.
6. Shikimate 3-phosphate <=> 5-O-(1-Carboxyvinyl)-3-phosphoshikimate. Phosphoenolpyruvate + Shikimate 3-phosphate <=> Orthophosphate + 5-O-(1-Carboxyvinyl)-3-phosphoshikimate (R03460, EC 2.5.1.19). Catalysed by 3-phosphoshikimate 1-carboxyvinyltransferase: aroA (Bd3495).
7. 5-O-(1-Carboxyvinyl)-3-phosphoshikimate <=> Chorismate. 5-O-(1-Carboxyvinyl)-3-phosphoshikimate <=> Chorismate + Orthophosphate (R01714, EC 4.2.3.5). Catalysed by chorismate synthase: aroC (Bd3493).

Glyoxylate cycle (module M00012, partly present):
1. Acetyl-CoA + Oxaloacetate <=> Citrate. Citrate + CoA <=> Acetyl-CoA + H2O + Oxaloacetate (R00351, EC 2.3.3.1, 2.3.3.5). Catalysed by citrate synthase: citZ (Bd0562); 2-methylcitrate synthase: cit (Bd2511).
2. Citrate <=> cis-Aconitate. Citrate <=> cis-Aconitate + H2O (R01325, EC 4.2.1.3). Catalysed by aconitate hydratase: leuC (Bd2784), acnA (Bd3178).
3. cis-Aconitate <=> Isocitrate. Isocitrate <=> cis-Aconitate + H2O (R01900, EC 4.2.1.3). Catalysed by aconitate hydratase: leuC, acnA.
4. Isocitrate <=> Glyoxylate. Reaction R00479. No gene is listed for this step.
5. Acetyl-CoA + Glyoxylate => (S)-Malate. Reaction R00472 or R00473 then R10612. No gene is listed for this step.
6. (S)-Malate <=> Oxaloacetate. (S)-Malate + NAD+ <=> Oxaloacetate + NADH + H+ (R00342, EC 1.1.1.37). Catalysed by malate dehydrogenase: mdh (Bd0928).

Pantothenate biosynthesis, valine/L-aspartate => pantothenate (module M00119, partly present):
1. L-Valine <=> 3-Methyl-2-oxobutanoic acid. L-Valine + 2-Oxoglutarate <=> 3-Methyl-2-oxobutanoic acid + L-Glutamate (R01214, EC 2.6.1.42). Catalysed by branched-chain amino acid aminotransferase: ilvE (Bd1131).
2. 3-Methyl-2-oxobutanoic acid <=> 2-Dehydropantoate. 5,10-Methylenetetrahydrofolate + 3-Methyl-2-oxobutanoic acid + H2O <=> Tetrahydrofolate + 2-Dehydropantoate (R01226, EC 2.1.2.11). Catalysed by 3-methyl-2-oxobutanoate hydroxymethyltransferase: panB (Bd3560).
3. 2-Dehydropantoate <=> (R)-Pantoate. Reaction R02472. No gene is listed for this step.
4. New starting compound: L-Aspartate <=> beta-Alanine. L-Aspartate <=> beta-Alanine + CO2 (R00489, EC 4.1.1.11). Catalysed by aspartate 1-decarboxylase: panD (Bd3565).
5. (R)-Pantoate + beta-Alanine <=> Pantothenate. ATP + (R)-Pantoate + beta-Alanine <=> AMP + Diphosphate + Pantothenate (R02473, EC 6.3.2.1). Catalysed by pantoate--beta-alanine ligase: panC (Bd3561).

C5 isoprenoid biosynthesis, mevalonate pathway (module M00095, partly present):
1. Acetyl-CoA <=> Acetoacetyl-CoA. 2 Acetyl-CoA <=> CoA + Acetoacetyl-CoA (R00238, EC 2.3.1.16, 2.3.1.9). Catalysed by acetyl-CoA C-acetyltransferase: Bd2070, Bd2095; acetyl-CoA acyltransferase: Bd1835.
2. Acetoacetyl-CoA + Acetyl-CoA <=> (S)-3-Hydroxy-3-methylglutaryl-CoA. Reaction R01978. No gene is listed for this step.
3. (S)-3-Hydroxy-3-methylglutaryl-CoA <=> (R)-Mevalonate. Reaction R02082. No gene is listed for this step.
4. (R)-Mevalonate <=> (R)-5-Phosphomevalonate. ATP + (R)-Mevalonate <=> ADP + (R)-5-Phosphomevalonate (R02245, EC 2.7.1.36). Catalysed by mevalonate kinase: mvk (Bd1630).
5. (R)-5-Phosphomevalonate <=> (R)-5-Diphosphomevalonate. Reaction R03245. No gene is listed for this step.
6. (R)-5-Diphosphomevalonate <=> Isopentenyl diphosphate. ATP + (R)-5-Diphosphomevalonate <=> ADP + Orthophosphate + Isopentenyl diphosphate + CO2 (R01121, EC 4.1.1.33). Catalysed by diphosphomevalonate decarboxylase: Bd1629.
7. Isopentenyl diphosphate <=> Dimethylallyl diphosphate (R01123, EC 5.3.3.2). Catalysed by isopentenyl-diphosphate Delta-isomerase: Bd1626.

dTDP-L-Rha biosynthesis, Glc-1P => dTDP-L-Rha (module M00793, partly present):
1. D-Glucose 1-phosphate <=> dTDP-glucose. dTTP + D-Glucose 1-phosphate <=> Diphosphate + dTDP-glucose (R02328, EC 2.7.7.24). Catalysed by glucose-1-phosphate thymidylyltransferase: rfbA (Bd1870).
2. dTDP-glucose <=> dTDP-4-oxo-6-deoxy-D-glucose. dTDP-glucose <=> dTDP-4-oxo-6-deoxy-D-glucose + H2O (R06513, EC 4.2.1.46). Catalysed by dTDP-glucose 4,6-dehydratase: rmlB (Bd1869).
3. dTDP-4-oxo-6-deoxy-D-glucose <=> dTDP-4-dehydro-beta-L-rhamnose. Reaction R06514. No gene is listed for this step.
4. dTDP-4-dehydro-beta-L-rhamnose <=> dTDP-L-rhamnose. Reaction R02777. No gene is listed for this step.

Zeaxanthin biosynthesis, lycopene => beta-carotene => zeaxanthin (module M01045, partly present):
1. Lycopene <=> gamma-Carotene (R05341, EC 5.5.1.19). Catalysed by lycopene beta-cyclase: Bd1730.
2. gamma-Carotene <=> beta-Carotene (R03824, EC 5.5.1.19). Catalysed by lycopene beta-cyclase: Bd1730.
3. beta-Carotene <=> beta-Cryptoxanthin. Reaction R07558. No gene is listed for this step.
4. beta-Cryptoxanthin <=> Zeaxanthin. Reaction R07559. No gene is listed for this step.

Further reactions:
  3-Oxo-OPC8-CoA <=> OPC6-CoA. OPC6-CoA + Acetyl-CoA <=> CoA + 3-Oxo-OPC8-CoA (R07891, EC 2.3.1.16). Catalysed by acetyl-CoA acyltransferase: Bd1835.
  3-Oxo-OPC6-CoA <=> OPC4-CoA. OPC4-CoA + Acetyl-CoA <=> CoA + 3-Oxo-OPC6-CoA (R07895, EC 2.3.1.16). Catalysed by acetyl-CoA acyltransferase: Bd1835.
  3-Oxo-OPC4-CoA <=> (+)-7-Isojasmonic acid CoA. (+)-7-Isojasmonic acid CoA + Acetyl-CoA <=> CoA + 3-Oxo-OPC4-CoA (R07899, EC 2.3.1.16). Catalysed by acetyl-CoA acyltransferase: Bd1835.
  (S)-3-Hydroxy-3-methylglutaryl-CoA <=> (R)-Mevalonate. (R)-Mevalonate + CoA + 2 NAD+ <=> (S)-3-Hydroxy-3-methylglutaryl-CoA + 2 NADH + 2 H+ (R02081, EC 1.1.1.88). Catalysed by hydroxymethylglutaryl-CoA reductase: unnamed protein product (Bd1627).
  (S)-3-Methyl-2-oxopentanoic acid <=> L-Isoleucine. L-Isoleucine + 2-Oxoglutarate <=> (S)-3-Methyl-2-oxopentanoic acid + L-Glutamate (R02199, EC 2.6.1.42). Catalysed by branched-chain amino acid aminotransferase: ilvE.
  N-(5'-Phospho-D-1'-ribulosylformimino)-5-amino-1-(5''-phospho-D-ribosyl)-4-imidazolecarboxamide <=> D-erythro-1-(Imidazol-4-yl)glycerol 3-phosphate. N-(5'-Phospho-D-1'-ribulosylformimino)-5-amino-1-(5''-phospho-D-ribosyl)-4-imidazolecarboxamide + L-Glutamine <=> D-erythro-1-(Imidazol-4-yl)glycerol 3-phosphate + 1-(5'-Phosphoribosyl)-5-amino-4-imidazolecarboxamide + L-Glutamate (R04558, EC 4.3.2.10). Catalysed by imidazole glycerol-phosphate synthase subunit HisF: hisF (Bd1692); imidazole glycerol-phosphate synthase subunit HisH: hisH (Bd1691).
  3-(Imidazol-4-yl)-2-oxopropyl phosphate <=> L-Histidinol phosphate. L-Histidinol phosphate + 2-Oxoglutarate <=> 3-(Imidazol-4-yl)-2-oxopropyl phosphate + L-Glutamate (R03243, EC 2.6.1.9). Catalysed by histidinol-phosphate aminotransferase: hisC (Bd1061).
  2-Phosphoglycolate <=> Glycolate. 2-Phosphoglycolate + H2O <=> Glycolate + Orthophosphate (R01334, EC 3.1.3.18). Catalysed by phosphoglycolate phosphatase: pgp (Bd0379).
  Hydrogen peroxide <=> Oxygen. 2 Hydrogen peroxide <=> Oxygen + 2 H2O (R00009, EC 1.11.1.6). Catalysed by catalase: catA (Bd0798), katA (Bd1154).
  Glycine <=> L-Serine. 5,10-Methylenetetrahydrofolate + Glycine + H2O <=> Tetrahydrofolate + L-Serine (R00945, EC 2.1.2.1). Catalysed by glycine hydroxymethyltransferase: glyA (Bd2007).
  Glycine <=> Ammonia. Glycine + Tetrahydrofolate + NAD+ <=> 5,10-Methylenetetrahydrofolate + Ammonia + CO2 + NADH + H+ (R01221, EC 1.4.1.27). Catalysed by glycine cleavage system P protein (glycine dehydrogenase): Bd0692; dihydrolipoyl dehydrogenase: pdhD (Bd0778), lpdA (Bd2731); glycine cleavage system T protein (aminomethyltransferase): Bd0684; glycine cleavage system H protein: gcvH (Bd0266), Bd0683.
  2-Polyprenyl-6-hydroxyphenol <=> 2-Polyprenyl-6-methoxyphenol. 2-Polyprenyl-6-hydroxyphenol + S-Adenosyl-L-methionine <=> 2-Polyprenyl-6-methoxyphenol + S-Adenosyl-L-homocysteine (R08769, EC 2.1.1.222). Catalysed by 2-polyprenyl-6-hydroxyphenyl methylase / 3-demethylubiquinone-9 3-methyltransferase: ubiG (Bd3625).
  2-Methoxy-6-all-trans-polyprenyl-1,4-benzoquinol <=> 5-Methoxy-2-methyl-3-(all-trans-polyprenyl)benzene-1,4-diol. S-Adenosyl-L-methionine + 2-Methoxy-6-all-trans-polyprenyl-1,4-benzoquinol <=> S-Adenosyl-L-homocysteine + 5-Methoxy-2-methyl-3-(all-trans-polyprenyl)benzene-1,4-diol (R09737, EC 2.1.1.201). Catalysed by demethylmenaquinone methyltransferase / 2-methoxy-6-polyprenyl-1,4-benzoquinol methylase: ubiE.
  3-Demethylubiquinol <=> Ubiquinol. S-Adenosyl-L-methionine + 3-Demethylubiquinol <=> S-Adenosyl-L-homocysteine + Ubiquinol (R12657, EC 2.1.1.64). Catalysed by 2-polyprenyl-6-hydroxyphenyl methylase / 3-demethylubiquinone-9 3-methyltransferase: ubiG.
  3,4-Dihydroxy-L-phenylalanine <=> 4,5-seco-Dopa. 3,4-Dihydroxy-L-phenylalanine + Oxygen <=> 4,5-seco-Dopa (R08836, EC 1.13.11.-). Catalysed by 4,5-DOPA dioxygenase extradiol: ygiD (Bd1004), ygiD (Bd3288).
  D-Mannose 6-phosphate <=> D-Mannose 1-phosphate (R01818, EC 5.4.2.8). Catalysed by phosphomannomutase: pmm (Bd0014).
  D-Mannose 1-phosphate <=> GDP-mannose. GTP + D-Mannose 1-phosphate <=> Diphosphate + GDP-mannose (R00885, EC 2.7.7.13). Catalysed by mannose-1-phosphate guanylyltransferase: Bd0153; mannose-1-phosphate guanylyltransferase: manC (Bd2941).
  Anthraniloyl-CoA <=> 2-Methylquinolin-4-ol. Anthraniloyl-CoA + 2 Malonyl-CoA <=> 2-Methylquinolin-4-ol + 3 CO2 + 3 CoA (R12049, EC 2.3.1.-). Catalysed by acyl carrier protein: acp (Bd2011).
  L-Methionine <=> S-Adenosyl-L-methionine. Orthophosphate + Diphosphate + S-Adenosyl-L-methionine <=> ATP + L-Methionine + H2O (R00177, EC 2.5.1.6). Catalysed by S-adenosylmethionine synthetase: metK (Bd0850).
  L-Tryptophan <=> 7-Chloro-L-tryptophan. L-Tryptophan + FADH2 + Cl- + Oxygen + H+ <=> 7-Chloro-L-tryptophan + FAD + 2 H2O (R09570, EC 1.14.19.9). Catalysed by tryptophan 7-halogenase: prnA (Bd1390).
  Ammonia <=> L-Glutamine. ATP + L-Glutamate + Ammonia <=> ADP + Orthophosphate + L-Glutamine (R00253, EC 6.3.1.2). Catalysed by glutamine synthetase: glnA (Bd0267).
  L-Glutamine <=> Carbamoyl phosphate. 2 ATP + L-Glutamine + HCO3- + H2O <=> 2 ADP + Orthophosphate + L-Glutamate + Carbamoyl phosphate (R00575, EC 6.3.5.5). Catalysed by carbamoyl-phosphate synthase large subunit: carB (Bd0858); carbamoyl-phosphate synthase small subunit: carA (Bd0856).
  Chorismate <=> Anthranilate. Chorismate + Ammonia <=> Anthranilate + Pyruvate + H2O (R00985, EC 4.1.3.27). Catalysed by anthranilate synthase component II: Bd0234.
  Chorismate <=> Anthranilate. Chorismate + L-Glutamine <=> Anthranilate + Pyruvate + L-Glutamate (R00986, EC 4.1.3.27). Catalysed by anthranilate synthase component II: Bd0234.
  L-Homoserine <=> O-Phospho-L-homoserine. ATP + L-Homoserine <=> ADP + O-Phospho-L-homoserine (R01771, EC 2.7.1.39). Catalysed by homoserine kinase type II: thrB (Bd2045).
  delta-Carotene <=> alpha-Carotene (R06962, EC 5.5.1.19). Catalysed by lycopene beta-cyclase: Bd1730.
  Phenylpyruvate <=> L-Phenylalanine. L-Phenylalanine + 2-Oxoglutarate <=> Phenylpyruvate + L-Glutamate (R00694, EC 2.6.1.1, 2.6.1.9). Catalysed by aspartate aminotransferase: aspC (Bd0624); histidinol-phosphate aminotransferase: hisC.
  L-Glutamate + L-Cysteine => gamma-L-Glutamyl-L-cysteine. ATP + L-Glutamate + L-Cysteine <=> ADP + Orthophosphate + gamma-L-Glutamyl-L-cysteine (R00894, EC 6.3.2.2). Catalysed by glutamate---cysteine ligase: gshA (Bd3760).
  trans,trans-Farnesyl diphosphate <=> di-trans,poly-cis-Undecaprenyl diphosphate. trans,trans-Farnesyl diphosphate + 8 Isopentenyl diphosphate <=> di-trans,poly-cis-Undecaprenyl diphosphate + 8 Diphosphate (R06447, EC 2.5.1.31). Catalysed by undecaprenyl diphosphate synthase: uppS (Bd3785).
  trans,trans-Farnesyl diphosphate <=> all-trans-Octaprenyl diphosphate. trans,trans-Farnesyl diphosphate + 5 Isopentenyl diphosphate <=> all-trans-Octaprenyl diphosphate + 5 Diphosphate (R09248, EC 2.5.1.90). Catalysed by octaprenyl-diphosphate synthase: ispB (Bd0557).
